One subsystem of EMBL GEMs Noviherbaspirillum massiliense JC206, a genome-scale metabolic model of Noviherbaspirillum massiliense JC206: 20 reactions and 24 genes.
The model file names no subsystems; reactions are grouped by the subsystem or pathway that their identifiers have in BiGG, VMH, KEGG or MetaCyc, so a group may be only a fragment of its pathway.

- D-Erythrose 4-phosphate + H2O + Phosphoenolpyruvate → 2-Dehydro-3-deoxy-D-arabino-heptonate 7-phosphate + Phosphate in the cytosol. 3-deoxy-D-arabino-heptulosonate 7-phosphate synthetase (EC 2.5.1.54), encoded by WP_019141557.1 or WP_019142304.1.
- 2-Dehydro-3-deoxy-D-arabino-heptonate 7-phosphate → 3-Dehydroquinate + Phosphate in the cytosol. 3-dehydroquinate synthase (EC 4.2.3.4), encoded by WP_081583508.1.
- 3-Dehydroquinate → 3-Dehydroshikimate + H2O in the cytosol. 3-dehydroquinate dehydratase, irreversible (EC 4.2.1.10), encoded by WP_026075981.1.
- 3-Dehydroshikimate + H+ + NADPH ⇌ NADP+ + Shikimate in the cytosol. Shikimate dehydrogenase (EC 1.1.1.282), encoded by WP_019141934.1.
- ATP + Shikimate → ADP + H+ + Shikimate 5-phosphate in the cytosol. Shikimate kinase (EC 2.7.1.71), encoded by WP_081583575.1.
- Phosphoenolpyruvate + Shikimate 5-phosphate ⇌ 5-O-(1-Carboxyvinyl)-3-phosphoshikimate + Phosphate in the cytosol. 3-phosphoshikimate 1-carboxyvinyltransferase (EC 2.5.1.19), encoded by WP_019141736.1 or WP_019141737.1.
- 5-O-(1-Carboxyvinyl)-3-phosphoshikimate → Chorismate + Phosphate in the cytosol. Chorismate synthase (EC 4.2.3.5), encoded by WP_019141412.1.
- Chorismate + L-Glutamine → Anthranilate + L-Glutamate + H+ + Pyruvate in the cytosol. Anthranilate synthase (EC 4.1.3.27), encoded by WP_026075600.1 or (WP_019139598.1 and WP_026075577.1).
- Anthranilate + 5-Phospho-alpha-D-ribose 1-diphosphate → Diphosphate + N-(5-Phospho-D-ribosyl)anthranilate in the cytosol. Anthranilate phosphoribosyltransferase (EC 2.4.2.18), encoded by WP_019139600.1 or WP_019139997.1.
- N-(5-Phospho-D-ribosyl)anthranilate → 1-(2-Carboxyphenylamino)-1-deoxy-D-ribulose 5-phosphate in the cytosol. Phosphoribosylanthranilate isomerase (irreversible) (EC 5.3.1.24), encoded by WP_019141403.1.
- 1-(2-Carboxyphenylamino)-1-deoxy-D-ribulose 5-phosphate + H+ → C'-(3-Indolyl)-glycerol 3-phosphate + CO2 + H2O in the cytosol. Indole-3-glycerol-phosphate synthase (EC 4.1.1.48), encoded by WP_019139601.1.
- C'-(3-Indolyl)-glycerol 3-phosphate + L-Serine → Glyceraldehyde 3-phosphate + H2O + L-Tryptophan in the cytosol. Tryptophan synthase (indoleglycerol phosphate) (EC 4.2.1.20), encoded by WP_019141402.1 and WP_026075888.1.
- C'-(3-Indolyl)-glycerol 3-phosphate → Glyceraldehyde 3-phosphate + Indole in the cytosol. Tryptophan synthase (indoleglycerol phosphate) (EC 4.2.1.20), encoded by WP_026075888.1.
- Indole + L-Serine → H2O + L-Tryptophan in the cytosol. Tryptophan synthase (indole) (EC 4.2.1.20), encoded by WP_019141402.1.
- 2-Oxoglutarate + L-Phenylalanine ⇌ L-Glutamate + Phenylpyruvate in the cytosol. Phenylalanine transaminase (EC 2.6.1.9), encoded by WP_019140639.1 or WP_019141738.1 or WP_019141786.1 or WP_026075830.1 or WP_026075931.1.
- 2-Oxoglutarate + L-Tyrosine ⇌ 3-(4-Hydroxyphenyl)pyruvate + L-Glutamate in the cytosol. Tyrosine transaminase (EC 2.6.1.1, 2.6.1.5, 2.6.1.57), encoded by WP_019140639.1 or WP_019141738.1 or WP_026075830.1.
- CoA + Phenylpyruvate + Ferredoxin (oxidized form 4:2) ⇌ CO2 + H+ + Phenylacetyl-CoA + Ferredoxin (reduced form 4:2) in the cytosol. Indolepyruvate ferredoxin oxidoreductase (phenylpyvurate), no gene assigned.
- Chorismate → Prephenate in the cytosol. Chorismate mutase (EC 5.4.99.5), encoded by WP_019141739.1.
- NAD+ + Prephenate → 3-(4-Hydroxyphenyl)pyruvate + CO2 + NADH in the cytosol. Prephenate dehydrogenase (EC 1.3.1.12), encoded by WP_019141737.1.
- H+ + Prephenate → CO2 + H2O + Phenylpyruvate in the cytosol. Prephenate dehydratase (EC 4.2.1.91), encoded by WP_019141739.1.

Subsystem: Tyrosine, Tryptophan, and Phenylalanine Metabolism